Reactions with no subsystem in Staphylococcus aureus HI111
Subsystem of AGORA2 Staphylococcus aureus HI111, a genome-scale metabolic model of Staphylococcus aureus HI111, version 2.01. It holds 15 reactions and 21 genes.

1. ATP synthase (four protons for one ATP) (ATPS4), EC 3.6.3.14
   ADP [cytosol] + 4 proton [extracellular space] + hydrogenphosphate [cytosol] → ATP [cytosol] + Water [cytosol] + 3 proton [cytosol]
   Genes: unknown gene and SW9_RS13155 and SW9_RS13140 and SW9_RS13150 and unknown gene and SW9_RS13135 and unknown gene and SW9_RS13145 and unknown gene
   MetaNetX MNXR81785

2. cytochrome oxidase bd (ubiquinol-8: 2 protons) (CYTBD), EC 1.10.3.14
   2 proton [cytosol] + 0.5 O2 [cytosol] + Ubiquinol-8 [cytosol] → Water [cytosol] + 2 proton [extracellular space] + Ubiquinone-8 [cytosol]
   Genes: 1157002.3.724.peg or 1157002.3.725_19.peg
   MetaNetX MNXR55178

3. hydrogenase (ubiquinone-8: 2 protons) (HYD1), EC 1.12.99.6
   Hydrogen [cytosol] + 2 proton [cytosol] + Ubiquinone-8 [cytosol] → 2 proton [extracellular space] + Ubiquinol-8 [cytosol]
   Genes: unknown genes and SW9_RS07740 and unknown genes
   MetaNetX MNXR69266

4. NADH dehydrogenase (ubiquinone-8 ) (NADH5), EC 1.6.5.3
   proton + Nicotinamide adenine dinucleotide - reduced + Ubiquinone-8 → Nicotinamide adenine dinucleotide + Ubiquinol-8  (cytosol)
   Genes: (SW9_RS07030 or SW9_RS07015) or SW9_RS04825
   MetaNetX MNXR83430

5. Nitrate reductase (Ubiquinol-8) (NO3R1), EC 1.7.99.4
   2 proton [cytosol] + Nitrate [cytosol] + Ubiquinol-8 [cytosol] → Water [cytosol] + 2 proton [extracellular space] + Nitrite [cytosol] + Ubiquinone-8 [cytosol]
   Genes: 1157002.3.2087_3.peg or 1157002.3.2088_4.peg or 1157002.3.2089_2.peg or 1157002.3.2090_1.peg
   MetaNetX MNXR55771

6. nitrite Reductase (NADH) (NTRIR2x), EC 1.7.1.15
   5 proton + 3 Nicotinamide adenine dinucleotide - reduced + Nitrite → 2 Water + 3 Nicotinamide adenine dinucleotide + Ammonium  (cytosol)
   Genes: 1157002.3.2092_52.peg or 1157002.3.2093_49.peg
   MetaNetX MNXR83471

7. Nitrite reductase (NADP) (NTRIR2y), EC 1.7.1.4
   5 proton + 3 Nicotinamide adenine dinucleotide phosphate - reduced + Nitrite → 2 Water + 3 Nicotinamide adenine dinucleotide phosphate + Ammonium  (cytosol)
   Genes: 1157002.3.2092_52.peg or 1157002.3.2093_49.peg
   MetaNetX MNXR83472

8. Cytochrome oxidase, proton pump (Menaquinol) (CYOmq), EC 1.10.3.12
   4 proton [cytosol] + Menaquinol 8 [cytosol] + 0.5 O2 [cytosol] → Water [cytosol] + 4 proton [extracellular space] + Menaquinone 8 [cytosol]
   Genes: 1157002.3.697_10.peg or 1157002.3.698_9.peg or 1157002.3.699_11.peg or 1157002.3.700_12.peg

9. NADH dehydrogenase (menaquinone-8 & 0 protons) (NADH10), EC 1.6.5.3
   proton + Menaquinone 8 + Nicotinamide adenine dinucleotide - reduced → Menaquinol 8 + Nicotinamide adenine dinucleotide  (cytosol)
   Genes: (SW9_RS07030 or SW9_RS07015) or SW9_RS04825
   MetaNetX MNXR83428

10. cytochrome oxidase bd (menaquinol-8: 2 protons) (CYTBD2), EC 1.10.3.12
   2 proton [cytosol] + Menaquinol 8 [cytosol] + 0.5 O2 [cytosol] → Water [cytosol] + 2 proton [extracellular space] + Menaquinone 8 [cytosol]
   Genes: 1157002.3.724.peg or 1157002.3.725_19.peg
   MetaNetX MNXR68616

11. bio1
   0.0030965 10-Formyltetrahydrofolate + 0.0030965 2-Demethylmenaquinone 8 + 0.0030965 5-Methyltetrahydrofolate + 0.0030965 acyl carrier protein + 0.025011 Peptidoglycan polymer (n subunits) + 0.0030965 Adenosylcobalamin + 0.42793 L-alanine + 0.0030965 S-Adenosyl-L-methionine + 0.2467 L-arginine + 0.20083 L-asparagine + 0.20083 L-aspartate + 40.1102 ATP + 0.0030965 calcium(2+) + 0.0030965 Chloride + 0.010648 cardiolipin (tetraoctadecanoyl, n-C18:0) + 0.010648 cardiolipin (14-methyl-hexadecanoyl, anteiso-C17) + 0.010648 cardiolipin (15-methyl-hexadecanoyl, iso-C17) + 0.0030965 Coenzyme A + 0.0030965 Co2+ + 0.084104 CTP + 0.0030965 Cu2+ + 0.076147 L-cysteine + 0.021472 dATP + 0.010575 dCTP + 0.010575 dGTP + DNA replication + 0.021472 dTTP + 0.0030965 Flavin adenine dinucleotide oxidized + 0.0030965 Fe2+ + 0.0030965 Fe3+ + 0.21909 L-glutamine + 0.21909 L-glutamate + 0.50987 Glycine + 0.001806 glycerol teichoic acid (n=45), linked, unsubstituted + 0.001806 glycerol teichoic acid (n=45), linked, D-ala substituted + 0.001806 glycerol teichoic acid (n=45), linked, glucose substituted + 0.0030965 Reduced glutathione + 0.13541 GTP + 35.5403 Water + 0.079264 L-histidine + 0.2418 L-isoleucine + 0.0030965 potassium + 0.37539 L-leucine + 0.28544 L-lysine + 0.1278 L-methionine + 0.0030965 magnesium + 0.0030965 Mn2+ + 0.0030965 Menaquinone 8 + 0.0030965 Nicotinamide adenine dinucleotide + 0.0030965 Nicotinamide adenine dinucleotide phosphate + 0.010648 phosphatidylethanolamine (dioctadecanoyl, n-C18:0) + 0.010648 Phosphatidylethanolamine (14-methyl-hexadecanoyl, anteiso-C17) + 0.010648 Phosphatidylethanolamine (15-methyl-hexadecanoyl, iso-C17) + 0.010648 Phosphatidylglycerol (dioctadecanoyl, n-C18:0) + 0.010648 Phosphatidylglycerol (14-methyl-hexadecanoyl, anteiso-C17) + 0.010648 Phosphatidylglycerol (15-methyl-hexadecanoyl, iso-C17) + 0.15452 L-phenylalanine + 0.0030965 Protoheme + 0.18435 L-proline + Protein biosynthesis + 0.0030965 Putrescine + 0.0030965 Pyridoxal 5-phosphate + 0.0030965 Ubiquinone-8 + 0.0030965 Riboflavin + RNA transcription + 0.17946 L-serine + 0.0030965 Siroheme + 0.0030965 sulfate + 0.0030965 Spermidine + 0.001885 minor teichoic acid (acetylgalactosamine glucose phosphate, n=30) + 0.001806 teichuronic acid (GlcA + GalNac, 45 repeating unit) + 0.0030965 5,6,7,8-Tetrahydrofolate + 0.0030965 Thiamine diphosphate + 0.21107 L-threonine + 0.047202 L-tryptophan + 0.12068 L-tyrosine + 0.025011 Undecaprenyl diphosphate + 0.001806 UDP-D-glucuronate + 0.090832 UTP + 0.35223 L-valine + 0.0030965 Zinc → 0.025011 Peptidoglycan polymer (n-1 subunits) + 40 ADP + 0.0030965 apoprotein + Produced biomass + 0.0030965 Cobinamide + 0.0030965 5,6-Dimethylbenzimidazole + 40 proton + 39.9969 hydrogenphosphate + 0.48461 Diphosphate  (cytosol)

12. Nitrate reductase (Menaquinol-8) (NO3R2), EC 1.7.99.4
   2 proton [cytosol] + Menaquinol 8 [cytosol] + Nitrate [cytosol] → Water [cytosol] + 2 proton [extracellular space] + Menaquinone 8 [cytosol] + Nitrite [cytosol]
   Genes: 1157002.3.2087_3.peg or 1157002.3.2088_4.peg or 1157002.3.2089_2.peg or 1157002.3.2090_1.peg
   MetaNetX MNXR69545

13. Trimethylamine N-oxide reductase (menaquinol 8) (TMAOR1), EC 1.6.6.9
   proton + Menaquinol 8 + Trimethylamine N-oxide → Water + Menaquinone 8 + trimethylamine  (cytosol)
   MetaNetX MNXR26708

14. NADH dehydrogenase (demethylmenaquinone-8 & 0 protons) (NADH9), EC 1.6.5.3
   2-Demethylmenaquinone 8 + proton + Nicotinamide adenine dinucleotide - reduced → 2-Demethylmenaquinol 8 + Nicotinamide adenine dinucleotide  (cytosol)
   Genes: (SW9_RS07030 or SW9_RS07015) or SW9_RS04825
   MetaNetX MNXR26765

15. Trimethylamine N-oxide reductase (demethylmenaquinol 8) (TMAOR2), EC 1.6.6.9
   2-Demethylmenaquinol 8 + proton + Trimethylamine N-oxide → 2-Demethylmenaquinone 8 + Water + trimethylamine  (cytosol)
   MetaNetX MNXR26771

Genes: SW9_RS13155, SW9_RS13140, SW9_RS13150, SW9_RS13135, SW9_RS13145, 1157002.3.697_10.peg, 1157002.3.698_9.peg, 1157002.3.699_11.peg, 1157002.3.700_12.peg, 1157002.3.724.peg, 1157002.3.725_19.peg, SW9_RS07740, SW9_RS07030, SW9_RS07015, SW9_RS04825, 1157002.3.2087_3.peg, 1157002.3.2088_4.peg, 1157002.3.2089_2.peg, 1157002.3.2090_1.peg, 1157002.3.2092_52.peg, 1157002.3.2093_49.peg